One subsystem of ecModel_batch (SysBioChalmers/EnzymeConstrained_humanModels), a genome-scale metabolic model of Homo sapiens: 933 reactions and 58 genes (part 5 of 6).

reaction | equation | compartment | EC | gene rule | PMID
Fatty Acid Beta Oxidation (C22->C20), Peroxisomal (No1) | CoA [peroxisome] + docosanoyl-CoA [peroxisome] + H2O [peroxisome] + NAD+ [peroxisome] + O2 [peroxisome] + 1.5288e-07 prot_Q08426 [extracellular] + 1.5288e-07 prot_Q15067 [extracellular] + 1.5288e-07 prot_P09110 [extracellular] + 1.5288e-07 prot_P51659 [extracellular] -> acetyl-CoA [peroxisome] + eicosanoyl-CoA [peroxisome] + H+ [peroxisome] + H2O2 [peroxisome] + NADH [peroxisome] | several | - | ACAA1 and EHHADH and HSD17B4 and ACOX1 | -
Beta Oxidation of Long Chain Fatty Acid (No2) | 1.5288e-07 prot_Q08426 [extracellular] + 1.5288e-07 prot_Q15067 [extracellular] + 1.5288e-07 prot_P09110 [extracellular] + pmet_FAOXC260240x [peroxisome] -> acetyl-CoA [peroxisome] + H+ [peroxisome] + H2O2 [peroxisome] + NADH [peroxisome] + tetracosanoyl-CoA [peroxisome] | several | - | ACAA1 and EHHADH and ACOX1 | -
Lecithin-Cholesterol Acyltransferase (No1) | cholesterol + PC-LD pool + 3.3102e-06 prot_P04180 -> cholesterol-ester pool + 2-lysolecithin pool | extracellular | - | LCAT | -
Long-Chain-Fatty-Acid---Coa Ligase (arm) | ATP + CoA + palmitolate -> pmet_r1251 | endoplasmic reticulum | - | ACSL4 or ACSL3 or SLC27A2 or ACSL1 or ACSL5 | -
Long-Chain-Fatty-Acid---Coa Ligase (No1) | 0.0095785 prot_O60488 [extracellular] + pmet_r1251 [endoplasmic reticulum] -> AMP [endoplasmic reticulum] + PPi [endoplasmic reticulum] + (2E)-hexadecenoyl-CoA [endoplasmic reticulum] | several | - | ACSL4 | -
Long-Chain-Fatty-Acid---Coa Ligase (No2) | 0.0095785 prot_O95573 [extracellular] + pmet_r1251 [endoplasmic reticulum] -> AMP [endoplasmic reticulum] + PPi [endoplasmic reticulum] + (2E)-hexadecenoyl-CoA [endoplasmic reticulum] | several | - | ACSL3 | -
Long-Chain-Fatty-Acid---Coa Ligase (No3) | 0.0095785 prot_O14975 [extracellular] + pmet_r1251 [endoplasmic reticulum] -> AMP [endoplasmic reticulum] + PPi [endoplasmic reticulum] + (2E)-hexadecenoyl-CoA [endoplasmic reticulum] | several | - | SLC27A2 | -
Long-Chain-Fatty-Acid---Coa Ligase (No4) | 0.0095785 prot_P33121 [extracellular] + pmet_r1251 [endoplasmic reticulum] -> AMP [endoplasmic reticulum] + PPi [endoplasmic reticulum] + (2E)-hexadecenoyl-CoA [endoplasmic reticulum] | several | - | ACSL1 | -
Long-Chain-Fatty-Acid---Coa Ligase (No5) | 0.0095785 prot_Q9ULC5 [extracellular] + pmet_r1251 [endoplasmic reticulum] -> AMP [endoplasmic reticulum] + PPi [endoplasmic reticulum] + (2E)-hexadecenoyl-CoA [endoplasmic reticulum] | several | - | ACSL5 | -
Long-Chain-Fatty-Acid---Coa Ligase (arm) | ATP + CoA + palmitolate -> pmet_r1252 | cytosol | - | ACSL4 or ACSL3 or SLC27A2 or ACSL1 or ACSL5 | -
Long-Chain-Fatty-Acid---Coa Ligase (No1) | 0.0095785 prot_O60488 [extracellular] + pmet_r1252 [cytosol] -> AMP [cytosol] + PPi [cytosol] + (2E)-hexadecenoyl-CoA [cytosol] | several | - | ACSL4 | -
Long-Chain-Fatty-Acid---Coa Ligase (No2) | 0.0095785 prot_O95573 [extracellular] + pmet_r1252 [cytosol] -> AMP [cytosol] + PPi [cytosol] + (2E)-hexadecenoyl-CoA [cytosol] | several | - | ACSL3 | -
Long-Chain-Fatty-Acid---Coa Ligase (No3) | 0.0095785 prot_O14975 [extracellular] + pmet_r1252 [cytosol] -> AMP [cytosol] + PPi [cytosol] + (2E)-hexadecenoyl-CoA [cytosol] | several | - | SLC27A2 | -
Long-Chain-Fatty-Acid---Coa Ligase (No4) | 0.0095785 prot_P33121 [extracellular] + pmet_r1252 [cytosol] -> AMP [cytosol] + PPi [cytosol] + (2E)-hexadecenoyl-CoA [cytosol] | several | - | ACSL1 | -
Long-Chain-Fatty-Acid---Coa Ligase (No5) | 0.0095785 prot_Q9ULC5 [extracellular] + pmet_r1252 [cytosol] -> AMP [cytosol] + PPi [cytosol] + (2E)-hexadecenoyl-CoA [cytosol] | several | - | ACSL5 | -
Long-Chain-Fatty-Acid---Coa Ligase (arm) | ATP + CoA + 8 H+ + stearidonic acid -> pmet_r1253 | endoplasmic reticulum | - | ACSL4 or ACSL3 or SLC27A2 or ACSL1 or ACSL5 | -
Long-Chain-Fatty-Acid---Coa Ligase (No1) | 0.0095785 prot_O60488 [extracellular] + pmet_r1253 [endoplasmic reticulum] -> AMP [endoplasmic reticulum] + PPi [endoplasmic reticulum] + stearoyl-CoA [endoplasmic reticulum] | several | - | ACSL4 | -
Long-Chain-Fatty-Acid---Coa Ligase (No2) | 0.0095785 prot_O95573 [extracellular] + pmet_r1253 [endoplasmic reticulum] -> AMP [endoplasmic reticulum] + PPi [endoplasmic reticulum] + stearoyl-CoA [endoplasmic reticulum] | several | - | ACSL3 | -
Long-Chain-Fatty-Acid---Coa Ligase (No3) | 0.0095785 prot_O14975 [extracellular] + pmet_r1253 [endoplasmic reticulum] -> AMP [endoplasmic reticulum] + PPi [endoplasmic reticulum] + stearoyl-CoA [endoplasmic reticulum] | several | - | SLC27A2 | -
Long-Chain-Fatty-Acid---Coa Ligase (No4) | 0.0095785 prot_P33121 [extracellular] + pmet_r1253 [endoplasmic reticulum] -> AMP [endoplasmic reticulum] + PPi [endoplasmic reticulum] + stearoyl-CoA [endoplasmic reticulum] | several | - | ACSL1 | -
Long-Chain-Fatty-Acid---Coa Ligase (No5) | 0.0095785 prot_Q9ULC5 [extracellular] + pmet_r1253 [endoplasmic reticulum] -> AMP [endoplasmic reticulum] + PPi [endoplasmic reticulum] + stearoyl-CoA [endoplasmic reticulum] | several | - | ACSL5 | -
Long-Chain-Fatty-Acid---Coa Ligase (arm) | ATP + CoA + linolenate -> pmet_r1259 | endoplasmic reticulum | - | ACSL4 or ACSL3 or SLC27A2 or ACSL1 or ACSL5 | -
Long-Chain-Fatty-Acid---Coa Ligase (No1) | 0.0095785 prot_O60488 [extracellular] + pmet_r1259 [endoplasmic reticulum] -> AMP [endoplasmic reticulum] + gamma-linolenoyl-CoA [endoplasmic reticulum] + PPi [endoplasmic reticulum] | several | - | ACSL4 | -
Long-Chain-Fatty-Acid---Coa Ligase (No2) | 0.0095785 prot_O95573 [extracellular] + pmet_r1259 [endoplasmic reticulum] -> AMP [endoplasmic reticulum] + gamma-linolenoyl-CoA [endoplasmic reticulum] + PPi [endoplasmic reticulum] | several | - | ACSL3 | -
Long-Chain-Fatty-Acid---Coa Ligase (No3) | 0.0095785 prot_O14975 [extracellular] + pmet_r1259 [endoplasmic reticulum] -> AMP [endoplasmic reticulum] + gamma-linolenoyl-CoA [endoplasmic reticulum] + PPi [endoplasmic reticulum] | several | - | SLC27A2 | -
Long-Chain-Fatty-Acid---Coa Ligase (No4) | 0.0095785 prot_P33121 [extracellular] + pmet_r1259 [endoplasmic reticulum] -> AMP [endoplasmic reticulum] + gamma-linolenoyl-CoA [endoplasmic reticulum] + PPi [endoplasmic reticulum] | several | - | ACSL1 | -
Long-Chain-Fatty-Acid---Coa Ligase (No5) | 0.0095785 prot_Q9ULC5 [extracellular] + pmet_r1259 [endoplasmic reticulum] -> AMP [endoplasmic reticulum] + gamma-linolenoyl-CoA [endoplasmic reticulum] + PPi [endoplasmic reticulum] | several | - | ACSL5 | -
Long-Chain-Acyl Coenzyme A Dehydrogenase (arm) | 3-oxooleoyl-CoA + CoA -> pmet_r1481 | mitochondria | - | (HADHB and ACAA2) or (ACAA1 and HADHB) | -
Long-Chain-Acyl Coenzyme A Dehydrogenase (No1) | 1.8769e-05 prot_P42765 [extracellular] + 1.8769e-05 prot_P55084 [extracellular] + pmet_r1481 [mitochondria] -> acetyl-CoA [mitochondria] + palmitoleoyl-CoA [mitochondria] | several | - | HADHB and ACAA2 | -
Long-Chain-Acyl Coenzyme A Dehydrogenase (No2) | 1.8769e-05 prot_P55084 [extracellular] + 1.8769e-05 prot_P09110 [extracellular] + pmet_r1481 [mitochondria] -> acetyl-CoA [mitochondria] + palmitoleoyl-CoA [mitochondria] | several | - | ACAA1 and HADHB | -
Long-Chain-Fatty-Acid- Coenzyme A Ligase (arm) | ATP + CoA + palmitolate -> pmet_RE2912M | mitochondria | - | ACSL4 or ACSL3 or ACSL1 or ACSL5 | -
Long-Chain-Fatty-Acid- Coenzyme A Ligase (No1) | 0.0095785 prot_O60488 [extracellular] + pmet_RE2912M [mitochondria] -> AMP [mitochondria] + palmitoleoyl-CoA [mitochondria] + PPi [mitochondria] | several | - | ACSL4 | -
Long-Chain-Fatty-Acid- Coenzyme A Ligase (No2) | 0.0095785 prot_O95573 [extracellular] + pmet_RE2912M [mitochondria] -> AMP [mitochondria] + palmitoleoyl-CoA [mitochondria] + PPi [mitochondria] | several | - | ACSL3 | -
Long-Chain-Fatty-Acid- Coenzyme A Ligase (No3) | 0.0095785 prot_P33121 [extracellular] + pmet_RE2912M [mitochondria] -> AMP [mitochondria] + palmitoleoyl-CoA [mitochondria] + PPi [mitochondria] | several | - | ACSL1 | -
Long-Chain-Fatty-Acid- Coenzyme A Ligase (No4) | 0.0095785 prot_Q9ULC5 [extracellular] + pmet_RE2912M [mitochondria] -> AMP [mitochondria] + palmitoleoyl-CoA [mitochondria] + PPi [mitochondria] | several | - | ACSL5 | -
Acyl Coenzyme A Oxidase (No1) | cis,cis-myristo-5,8-dienoyl-CoA [mitochondria] + O2 [mitochondria] + 12.8601 prot_Q15067 [extracellular] -> H2O2 [mitochondria] + trans-2-cis,cis-5,8-tetradecatrienoyl-CoA [mitochondria] | several | - | ACOX1 | -
RE3110R (arm) | (6Z,9Z,12Z,15Z)-octadecatetraenoyl-CoA + H+ + malonyl-CoA -> pmet_RE3110R | endoplasmic reticulum | - | ELOVL5 or ELOVL1 or ELOVL6 or ELOVL2 | -
RE3110R (No1) | 0.00010288 prot_Q9NYP7 [extracellular] + pmet_RE3110R [endoplasmic reticulum] -> CO2 [endoplasmic reticulum] + CoA [endoplasmic reticulum] + 3-keto-eicosa-8,11,14,17-all-cis-tetraenoyl-CoA [endoplasmic reticulum] | several | - | ELOVL5 | -
RE3112R (No1) | H+ [endoplasmic reticulum] + NADPH [endoplasmic reticulum] + 3-keto-eicosa-8,11,14,17-all-cis-tetraenoyl-CoA [endoplasmic reticulum] + 3.8052e-06 prot_Q9BW60 [extracellular] -> NADP+ [endoplasmic reticulum] + 3(S)-hydroxy-all-cis-8,11,14,17-eicosatetraenoyl-CoA [endoplasmic reticulum] | several | - | ELOVL1 | -
RE3113R (No1) | 3(S)-hydroxy-all-cis-8,11,14,17-eicosatetraenoyl-CoA [endoplasmic reticulum] + 1.4172e-07 prot_Q9BW60 [extracellular] -> H2O [endoplasmic reticulum] + eicosa-(2E,8Z,11Z,14Z,17Z)-pentaenoyl-CoA [endoplasmic reticulum] | several | - | ELOVL1 | -
RE3106R (No1) | H+ [endoplasmic reticulum] + NADPH [endoplasmic reticulum] + eicosa-(2E,8Z,11Z,14Z,17Z)-pentaenoyl-CoA [endoplasmic reticulum] + 3.8052e-06 prot_Q9BW60 [extracellular] -> (8Z,11Z,14Z,17Z)-eicosatetraenoyl-CoA [endoplasmic reticulum] + NADP+ [endoplasmic reticulum] | several | - | ELOVL1 | -
RE3170R (arm) | (8Z,11Z,14Z,17Z)-eicosatetraenoyl-CoA + H+ + malonyl-CoA -> pmet_RE3170R | endoplasmic reticulum | - | ELOVL5 or ELOVL1 or ELOVL6 or ELOVL2 | -
RE3170R (No1) | 0.00010288 prot_Q9NYP7 [extracellular] + pmet_RE3170R [endoplasmic reticulum] -> CO2 [endoplasmic reticulum] + CoA [endoplasmic reticulum] + 3-oxo-docosa-10,13,16,19-all-cis-tetraenoyl-CoA [endoplasmic reticulum] | several | - | ELOVL5 | -
RE3171R (No1) | H+ [endoplasmic reticulum] + NADPH [endoplasmic reticulum] + 3-oxo-docosa-10,13,16,19-all-cis-tetraenoyl-CoA [endoplasmic reticulum] + 3.8052e-06 prot_Q9BW60 [extracellular] -> NADP+ [endoplasmic reticulum] + 3(S)-hydroxy-docosa-10,13,16,19-all-cis-tetraenoyl-CoA [endoplasmic reticulum] | several | - | ELOVL1 | -
RE3172R (No1) | 3(S)-hydroxy-docosa-10,13,16,19-all-cis-tetraenoyl-CoA [endoplasmic reticulum] + 1.4172e-07 prot_Q9BW60 [extracellular] -> H2O [endoplasmic reticulum] + trans,cis,cis,cis,cis-2,10,13,16,19-docosapentaenoyl-CoA [endoplasmic reticulum] | several | - | ELOVL1 | -
RE3169R (No1) | H+ [endoplasmic reticulum] + NADPH [endoplasmic reticulum] + trans,cis,cis,cis,cis-2,10,13,16,19-docosapentaenoyl-CoA [endoplasmic reticulum] + 3.8052e-06 prot_Q9BW60 [extracellular] -> 10,13,16,19-docosatetraenoyl-CoA [endoplasmic reticulum] + NADP+ [endoplasmic reticulum] | several | - | ELOVL1 | -
RE3174R (arm) | 10,13,16,19-docosatetraenoyl-CoA + H+ + malonyl-CoA -> pmet_RE3174R | endoplasmic reticulum | - | ELOVL5 or ELOVL1 or ELOVL6 or ELOVL2 | -
RE3174R (No1) | 0.00010288 prot_Q9NYP7 [extracellular] + pmet_RE3174R [endoplasmic reticulum] -> CO2 [endoplasmic reticulum] + CoA [endoplasmic reticulum] + 3-oxo-tetracosa-12,15,18,21-all-cis-tetraenoyl-CoA [endoplasmic reticulum] | several | - | ELOVL5 | -
RE3175R (No1) | H+ [endoplasmic reticulum] + NADPH [endoplasmic reticulum] + 3-oxo-tetracosa-12,15,18,21-all-cis-tetraenoyl-CoA [endoplasmic reticulum] + 3.8052e-06 prot_Q9BW60 [extracellular] -> NADP+ [endoplasmic reticulum] + 3(S)-hydroxy-tetracosa-12,15,18,21-all-cis-tetraenoyl-CoA [endoplasmic reticulum] | several | - | ELOVL1 | -
RE3176R (No1) | 3(S)-hydroxy-tetracosa-12,15,18,21-all-cis-tetraenoyl-CoA [endoplasmic reticulum] + 1.4172e-07 prot_Q9BW60 [extracellular] -> H2O [endoplasmic reticulum] + trans,cis,cis,cis,cis-2,12,15,18,21-tetracosapentaenoyl-CoA [endoplasmic reticulum] | several | - | ELOVL1 | -
RE3173R (No1) | H+ [endoplasmic reticulum] + NADPH [endoplasmic reticulum] + trans,cis,cis,cis,cis-2,12,15,18,21-tetracosapentaenoyl-CoA [endoplasmic reticulum] + 3.8052e-06 prot_Q9BW60 [extracellular] -> 12,15,18,21-tetracosatetraenoyl-CoA [endoplasmic reticulum] + NADP+ [endoplasmic reticulum] | several | - | ELOVL1 | -
RE3173R (reversible) (No1) | 12,15,18,21-tetracosatetraenoyl-CoA [endoplasmic reticulum] + NADP+ [endoplasmic reticulum] + 1.4172e-07 prot_Q9BW60 [extracellular] -> H+ [endoplasmic reticulum] + NADPH [endoplasmic reticulum] + trans,cis,cis,cis,cis-2,12,15,18,21-tetracosapentaenoyl-CoA [endoplasmic reticulum] | several | - | ELOVL1 | -
RE3176R (reversible) (No1) | H2O [endoplasmic reticulum] + trans,cis,cis,cis,cis-2,12,15,18,21-tetracosapentaenoyl-CoA [endoplasmic reticulum] + 1.4172e-07 prot_Q9BW60 [extracellular] -> 3(S)-hydroxy-tetracosa-12,15,18,21-all-cis-tetraenoyl-CoA [endoplasmic reticulum] | several | - | ELOVL1 | -
RE3175R (reversible) (No1) | NADP+ [endoplasmic reticulum] + 3(S)-hydroxy-tetracosa-12,15,18,21-all-cis-tetraenoyl-CoA [endoplasmic reticulum] + 1.4172e-07 prot_Q9BW60 [extracellular] -> H+ [endoplasmic reticulum] + NADPH [endoplasmic reticulum] + 3-oxo-tetracosa-12,15,18,21-all-cis-tetraenoyl-CoA [endoplasmic reticulum] | several | - | ELOVL1 | -
RE3174R (No2) | 0.00010288 prot_Q9BW60 [extracellular] + pmet_RE3174R [endoplasmic reticulum] -> CO2 [endoplasmic reticulum] + CoA [endoplasmic reticulum] + 3-oxo-tetracosa-12,15,18,21-all-cis-tetraenoyl-CoA [endoplasmic reticulum] | several | - | ELOVL1 | -
RE3174R (No3) | 0.00010288 prot_Q9H5J4 [extracellular] + pmet_RE3174R [endoplasmic reticulum] -> CO2 [endoplasmic reticulum] + CoA [endoplasmic reticulum] + 3-oxo-tetracosa-12,15,18,21-all-cis-tetraenoyl-CoA [endoplasmic reticulum] | several | - | ELOVL6 | -
RE3174R (No4) | 0.00010288 prot_Q9NXB9 [extracellular] + pmet_RE3174R [endoplasmic reticulum] -> CO2 [endoplasmic reticulum] + CoA [endoplasmic reticulum] + 3-oxo-tetracosa-12,15,18,21-all-cis-tetraenoyl-CoA [endoplasmic reticulum] | several | - | ELOVL2 | -
RE3169R (reversible) (No1) | 10,13,16,19-docosatetraenoyl-CoA [endoplasmic reticulum] + NADP+ [endoplasmic reticulum] + 1.4172e-07 prot_Q9BW60 [extracellular] -> H+ [endoplasmic reticulum] + NADPH [endoplasmic reticulum] + trans,cis,cis,cis,cis-2,10,13,16,19-docosapentaenoyl-CoA [endoplasmic reticulum] | several | - | ELOVL1 | -
RE3172R (reversible) (No1) | H2O [endoplasmic reticulum] + trans,cis,cis,cis,cis-2,10,13,16,19-docosapentaenoyl-CoA [endoplasmic reticulum] + 1.4172e-07 prot_Q9BW60 [extracellular] -> 3(S)-hydroxy-docosa-10,13,16,19-all-cis-tetraenoyl-CoA [endoplasmic reticulum] | several | - | ELOVL1 | -
RE3171R (reversible) (No1) | NADP+ [endoplasmic reticulum] + 3(S)-hydroxy-docosa-10,13,16,19-all-cis-tetraenoyl-CoA [endoplasmic reticulum] + 1.4172e-07 prot_Q9BW60 [extracellular] -> H+ [endoplasmic reticulum] + NADPH [endoplasmic reticulum] + 3-oxo-docosa-10,13,16,19-all-cis-tetraenoyl-CoA [endoplasmic reticulum] | several | - | ELOVL1 | -
RE3170R (No2) | 0.00010288 prot_Q9BW60 [extracellular] + pmet_RE3170R [endoplasmic reticulum] -> CO2 [endoplasmic reticulum] + CoA [endoplasmic reticulum] + 3-oxo-docosa-10,13,16,19-all-cis-tetraenoyl-CoA [endoplasmic reticulum] | several | - | ELOVL1 | -
RE3170R (No3) | 0.00010288 prot_Q9H5J4 [extracellular] + pmet_RE3170R [endoplasmic reticulum] -> CO2 [endoplasmic reticulum] + CoA [endoplasmic reticulum] + 3-oxo-docosa-10,13,16,19-all-cis-tetraenoyl-CoA [endoplasmic reticulum] | several | - | ELOVL6 | -
RE3170R (No4) | 0.00010288 prot_Q9NXB9 [extracellular] + pmet_RE3170R [endoplasmic reticulum] -> CO2 [endoplasmic reticulum] + CoA [endoplasmic reticulum] + 3-oxo-docosa-10,13,16,19-all-cis-tetraenoyl-CoA [endoplasmic reticulum] | several | - | ELOVL2 | -
RE3106R (reversible) (No1) | (8Z,11Z,14Z,17Z)-eicosatetraenoyl-CoA [endoplasmic reticulum] + NADP+ [endoplasmic reticulum] + 1.4172e-07 prot_Q9BW60 [extracellular] -> H+ [endoplasmic reticulum] + NADPH [endoplasmic reticulum] + eicosa-(2E,8Z,11Z,14Z,17Z)-pentaenoyl-CoA [endoplasmic reticulum] | several | - | ELOVL1 | -
RE3113R (reversible) (No1) | H2O [endoplasmic reticulum] + eicosa-(2E,8Z,11Z,14Z,17Z)-pentaenoyl-CoA [endoplasmic reticulum] + 1.4172e-07 prot_Q9BW60 [extracellular] -> 3(S)-hydroxy-all-cis-8,11,14,17-eicosatetraenoyl-CoA [endoplasmic reticulum] | several | - | ELOVL1 | -
RE3112R (reversible) (No1) | NADP+ [endoplasmic reticulum] + 3(S)-hydroxy-all-cis-8,11,14,17-eicosatetraenoyl-CoA [endoplasmic reticulum] + 1.4172e-07 prot_Q9BW60 [extracellular] -> H+ [endoplasmic reticulum] + NADPH [endoplasmic reticulum] + 3-keto-eicosa-8,11,14,17-all-cis-tetraenoyl-CoA [endoplasmic reticulum] | several | - | ELOVL1 | -
RE3110R (No2) | 0.00010288 prot_Q9BW60 [extracellular] + pmet_RE3110R [endoplasmic reticulum] -> CO2 [endoplasmic reticulum] + CoA [endoplasmic reticulum] + 3-keto-eicosa-8,11,14,17-all-cis-tetraenoyl-CoA [endoplasmic reticulum] | several | - | ELOVL1 | -
RE3110R (No3) | 0.00010288 prot_Q9H5J4 [extracellular] + pmet_RE3110R [endoplasmic reticulum] -> CO2 [endoplasmic reticulum] + CoA [endoplasmic reticulum] + 3-keto-eicosa-8,11,14,17-all-cis-tetraenoyl-CoA [endoplasmic reticulum] | several | - | ELOVL6 | -
RE3110R (No4) | 0.00010288 prot_Q9NXB9 [extracellular] + pmet_RE3110R [endoplasmic reticulum] -> CO2 [endoplasmic reticulum] + CoA [endoplasmic reticulum] + 3-keto-eicosa-8,11,14,17-all-cis-tetraenoyl-CoA [endoplasmic reticulum] | several | - | ELOVL2 | -
RE3120R (arm) | (5Z,8Z,11Z,14Z,17Z)-eicosapentaenoyl-CoA + H+ + malonyl-CoA -> pmet_RE3120R | endoplasmic reticulum | - | ELOVL5 or ELOVL1 or ELOVL6 or ELOVL2 | -
RE3120R (No1) | 0.00010288 prot_Q9NYP7 [extracellular] + pmet_RE3120R [endoplasmic reticulum] -> CO2 [endoplasmic reticulum] + CoA [endoplasmic reticulum] + 3-oxo-docosa-7,10,13,16,19-all-cis-pentaenoyl-CoA [endoplasmic reticulum] | several | - | ELOVL5 | -
RE3121R (No1) | H+ [endoplasmic reticulum] + NADPH [endoplasmic reticulum] + 3-oxo-docosa-7,10,13,16,19-all-cis-pentaenoyl-CoA [endoplasmic reticulum] + 3.8052e-06 prot_Q9BW60 [extracellular] -> NADP+ [endoplasmic reticulum] + 3(S)-hydroxy-docosa-7,10,13,16,19-all-cis-pentaenoyl-CoA [endoplasmic reticulum] | several | - | ELOVL1 | -
RE3122R (No1) | 3(S)-hydroxy-docosa-7,10,13,16,19-all-cis-pentaenoyl-CoA [endoplasmic reticulum] + 1.4172e-07 prot_Q9BW60 [extracellular] -> H2O [endoplasmic reticulum] + 2-trans-7,10,13,16,19-all-cis-docosahexaenoyl-CoA [endoplasmic reticulum] | several | - | ELOVL1 | -
RE3119R (No1) | H+ [endoplasmic reticulum] + NADPH [endoplasmic reticulum] + 2-trans-7,10,13,16,19-all-cis-docosahexaenoyl-CoA [endoplasmic reticulum] + 3.8052e-06 prot_Q9BW60 [extracellular] -> (7Z,10Z,13Z,16Z,19Z)-docosapentaenoyl-CoA [endoplasmic reticulum] + NADP+ [endoplasmic reticulum] | several | - | ELOVL1 | -
RE3119R (reversible) (No1) | (7Z,10Z,13Z,16Z,19Z)-docosapentaenoyl-CoA [endoplasmic reticulum] + NADP+ [endoplasmic reticulum] + 1.4172e-07 prot_Q9BW60 [extracellular] -> H+ [endoplasmic reticulum] + NADPH [endoplasmic reticulum] + 2-trans-7,10,13,16,19-all-cis-docosahexaenoyl-CoA [endoplasmic reticulum] | several | - | ELOVL1 | -
RE3122R (reversible) (No1) | H2O [endoplasmic reticulum] + 2-trans-7,10,13,16,19-all-cis-docosahexaenoyl-CoA [endoplasmic reticulum] + 1.4172e-07 prot_Q9BW60 [extracellular] -> 3(S)-hydroxy-docosa-7,10,13,16,19-all-cis-pentaenoyl-CoA [endoplasmic reticulum] | several | - | ELOVL1 | -
RE3121R (reversible) (No1) | NADP+ [endoplasmic reticulum] + 3(S)-hydroxy-docosa-7,10,13,16,19-all-cis-pentaenoyl-CoA [endoplasmic reticulum] + 1.4172e-07 prot_Q9BW60 [extracellular] -> H+ [endoplasmic reticulum] + NADPH [endoplasmic reticulum] + 3-oxo-docosa-7,10,13,16,19-all-cis-pentaenoyl-CoA [endoplasmic reticulum] | several | - | ELOVL1 | -
RE3120R (No2) | 0.00010288 prot_Q9BW60 [extracellular] + pmet_RE3120R [endoplasmic reticulum] -> CO2 [endoplasmic reticulum] + CoA [endoplasmic reticulum] + 3-oxo-docosa-7,10,13,16,19-all-cis-pentaenoyl-CoA [endoplasmic reticulum] | several | - | ELOVL1 | -
RE3120R (No3) | 0.00010288 prot_Q9H5J4 [extracellular] + pmet_RE3120R [endoplasmic reticulum] -> CO2 [endoplasmic reticulum] + CoA [endoplasmic reticulum] + 3-oxo-docosa-7,10,13,16,19-all-cis-pentaenoyl-CoA [endoplasmic reticulum] | several | - | ELOVL6 | -
RE3120R (No4) | 0.00010288 prot_Q9NXB9 [extracellular] + pmet_RE3120R [endoplasmic reticulum] -> CO2 [endoplasmic reticulum] + CoA [endoplasmic reticulum] + 3-oxo-docosa-7,10,13,16,19-all-cis-pentaenoyl-CoA [endoplasmic reticulum] | several | - | ELOVL2 | -
RE3161R (arm) | H+ + linoleoyl-CoA + malonyl-CoA -> pmet_RE3161R | endoplasmic reticulum | - | ELOVL5 or ELOVL1 or ELOVL6 or ELOVL2 | -
RE3161R (No1) | 0.00010288 prot_Q9NYP7 [extracellular] + pmet_RE3161R [endoplasmic reticulum] -> CO2 [endoplasmic reticulum] + CoA [endoplasmic reticulum] + 3-oxoeicosa-cis,cis-11,14-dienoyl-CoA [endoplasmic reticulum] | several | - | ELOVL5 | -
RE3162R (No1) | H+ [endoplasmic reticulum] + NADPH [endoplasmic reticulum] + 3-oxoeicosa-cis,cis-11,14-dienoyl-CoA [endoplasmic reticulum] + 3.8052e-06 prot_Q9BW60 [extracellular] -> NADP+ [endoplasmic reticulum] + (3S)-hydroxy-eicosa-cis,cis-11,14-dienoyl-CoA [endoplasmic reticulum] | several | - | ELOVL1 | -
RE3163R (No1) | (3S)-hydroxy-eicosa-cis,cis-11,14-dienoyl-CoA [endoplasmic reticulum] + 1.4172e-07 prot_Q9BW60 [extracellular] -> H2O [endoplasmic reticulum] + trans,cis,cis-2,11,14-eicosatrienoyl-CoA [endoplasmic reticulum] | several | - | ELOVL1 | -
RE3164R (No1) | H+ [endoplasmic reticulum] + NADPH [endoplasmic reticulum] + trans,cis,cis-2,11,14-eicosatrienoyl-CoA [endoplasmic reticulum] + 3.8052e-06 prot_Q9BW60 [extracellular] -> (11Z,14Z)-eicosadienoyl-CoA [endoplasmic reticulum] + NADP+ [endoplasmic reticulum] | several | - | ELOVL1 | -
RE3164R (reversible) (No1) | (11Z,14Z)-eicosadienoyl-CoA [endoplasmic reticulum] + NADP+ [endoplasmic reticulum] + 1.4172e-07 prot_Q9BW60 [extracellular] -> H+ [endoplasmic reticulum] + NADPH [endoplasmic reticulum] + trans,cis,cis-2,11,14-eicosatrienoyl-CoA [endoplasmic reticulum] | several | - | ELOVL1 | -
RE3163R (reversible) (No1) | H2O [endoplasmic reticulum] + trans,cis,cis-2,11,14-eicosatrienoyl-CoA [endoplasmic reticulum] + 1.4172e-07 prot_Q9BW60 [extracellular] -> (3S)-hydroxy-eicosa-cis,cis-11,14-dienoyl-CoA [endoplasmic reticulum] | several | - | ELOVL1 | -
RE3162R (reversible) (No1) | NADP+ [endoplasmic reticulum] + (3S)-hydroxy-eicosa-cis,cis-11,14-dienoyl-CoA [endoplasmic reticulum] + 1.4172e-07 prot_Q9BW60 [extracellular] -> H+ [endoplasmic reticulum] + NADPH [endoplasmic reticulum] + 3-oxoeicosa-cis,cis-11,14-dienoyl-CoA [endoplasmic reticulum] | several | - | ELOVL1 | -
RE3161R (No2) | 0.00010288 prot_Q9BW60 [extracellular] + pmet_RE3161R [endoplasmic reticulum] -> CO2 [endoplasmic reticulum] + CoA [endoplasmic reticulum] + 3-oxoeicosa-cis,cis-11,14-dienoyl-CoA [endoplasmic reticulum] | several | - | ELOVL1 | -
RE3161R (No3) | 0.00010288 prot_Q9H5J4 [extracellular] + pmet_RE3161R [endoplasmic reticulum] -> CO2 [endoplasmic reticulum] + CoA [endoplasmic reticulum] + 3-oxoeicosa-cis,cis-11,14-dienoyl-CoA [endoplasmic reticulum] | several | - | ELOVL6 | -
RE3161R (No4) | 0.00010288 prot_Q9NXB9 [extracellular] + pmet_RE3161R [endoplasmic reticulum] -> CO2 [endoplasmic reticulum] + CoA [endoplasmic reticulum] + 3-oxoeicosa-cis,cis-11,14-dienoyl-CoA [endoplasmic reticulum] | several | - | ELOVL2 | -
RE3165R (arm) | dihomo-gamma-linolenoyl-CoA + H+ + malonyl-CoA -> pmet_RE3165R | endoplasmic reticulum | - | ELOVL5 or ELOVL1 or ELOVL6 or ELOVL2 | -
RE3165R (No1) | 0.00010288 prot_Q9NYP7 [extracellular] + pmet_RE3165R [endoplasmic reticulum] -> CO2 [endoplasmic reticulum] + CoA [endoplasmic reticulum] + 3-oxo-docosa-cis,cis,cis-10,13,16-trienoyl-CoA [endoplasmic reticulum] | several | - | ELOVL5 | -
RE3166R (No1) | H+ [endoplasmic reticulum] + NADPH [endoplasmic reticulum] + 3-oxo-docosa-cis,cis,cis-10,13,16-trienoyl-CoA [endoplasmic reticulum] + 3.8052e-06 prot_Q9BW60 [extracellular] -> NADP+ [endoplasmic reticulum] + 3(S)-hydroxy-10,13,16-all-cis-docosatrienoyl-CoA [endoplasmic reticulum] | several | - | ELOVL1 | -
RE3167R (No1) | 3(S)-hydroxy-10,13,16-all-cis-docosatrienoyl-CoA [endoplasmic reticulum] + 1.4172e-07 prot_Q9BW60 [extracellular] -> H2O [endoplasmic reticulum] + trans,cis,cis,cis-2,10,13,16-docosatetraenoyl-CoA [endoplasmic reticulum] | several | - | ELOVL1 | -
RE3168R (No1) | H+ [endoplasmic reticulum] + NADPH [endoplasmic reticulum] + trans,cis,cis,cis-2,10,13,16-docosatetraenoyl-CoA [endoplasmic reticulum] + 3.8052e-06 prot_Q9BW60 [extracellular] -> 10,13,16-docosatrienoyl-CoA [endoplasmic reticulum] + NADP+ [endoplasmic reticulum] | several | - | ELOVL1 | -
RE3168R (reversible) (No1) | 10,13,16-docosatrienoyl-CoA [endoplasmic reticulum] + NADP+ [endoplasmic reticulum] + 1.4172e-07 prot_Q9BW60 [extracellular] -> H+ [endoplasmic reticulum] + NADPH [endoplasmic reticulum] + trans,cis,cis,cis-2,10,13,16-docosatetraenoyl-CoA [endoplasmic reticulum] | several | - | ELOVL1 | -
RE3167R (reversible) (No1) | H2O [endoplasmic reticulum] + trans,cis,cis,cis-2,10,13,16-docosatetraenoyl-CoA [endoplasmic reticulum] + 1.4172e-07 prot_Q9BW60 [extracellular] -> 3(S)-hydroxy-10,13,16-all-cis-docosatrienoyl-CoA [endoplasmic reticulum] | several | - | ELOVL1 | -
RE3166R (reversible) (No1) | NADP+ [endoplasmic reticulum] + 3(S)-hydroxy-10,13,16-all-cis-docosatrienoyl-CoA [endoplasmic reticulum] + 1.4172e-07 prot_Q9BW60 [extracellular] -> H+ [endoplasmic reticulum] + NADPH [endoplasmic reticulum] + 3-oxo-docosa-cis,cis,cis-10,13,16-trienoyl-CoA [endoplasmic reticulum] | several | - | ELOVL1 | -
RE3165R (No2) | 0.00010288 prot_Q9BW60 [extracellular] + pmet_RE3165R [endoplasmic reticulum] -> CO2 [endoplasmic reticulum] + CoA [endoplasmic reticulum] + 3-oxo-docosa-cis,cis,cis-10,13,16-trienoyl-CoA [endoplasmic reticulum] | several | - | ELOVL1 | -
RE3165R (No3) | 0.00010288 prot_Q9H5J4 [extracellular] + pmet_RE3165R [endoplasmic reticulum] -> CO2 [endoplasmic reticulum] + CoA [endoplasmic reticulum] + 3-oxo-docosa-cis,cis,cis-10,13,16-trienoyl-CoA [endoplasmic reticulum] | several | - | ELOVL6 | -
RE3165R (No4) | 0.00010288 prot_Q9NXB9 [extracellular] + pmet_RE3165R [endoplasmic reticulum] -> CO2 [endoplasmic reticulum] + CoA [endoplasmic reticulum] + 3-oxo-docosa-cis,cis,cis-10,13,16-trienoyl-CoA [endoplasmic reticulum] | several | - | ELOVL2 | -
Absorption Or Uptake of 13-Docosenoic Acid into Cells (arm) | ATP [cytosol] + cis-erucic acid [extracellular] + CoA [cytosol] -> pmet_DOCO13EFATP [cytosol] | several | - | SLC27A1 or SLC27A2 or SLC27A3 or SLC27A4 | -
Absorption Or Uptake of 13-Docosenoic Acid into Cells (No1) | 4.6296e-05 prot_Q6PCB7 [extracellular] + pmet_DOCO13EFATP [cytosol] -> AMP [cytosol] + PPi [cytosol] + 13-Docosenoyl Coenzyme A [cytosol] | several | - | SLC27A1 | -
Absorption Or Uptake of 13-Docosenoic Acid into Cells (No2) | 0.0095785 prot_O14975 [extracellular] + pmet_DOCO13EFATP [cytosol] -> AMP [cytosol] + PPi [cytosol] + 13-Docosenoyl Coenzyme A [cytosol] | several | - | SLC27A2 | -
Absorption Or Uptake of 13-Docosenoic Acid into Cells (No3) | 4.6296e-05 prot_Q5K4L6 [extracellular] + pmet_DOCO13EFATP [cytosol] -> AMP [cytosol] + PPi [cytosol] + 13-Docosenoyl Coenzyme A [cytosol] | several | - | SLC27A3 | -
Absorption Or Uptake of 13-Docosenoic Acid into Cells (No4) | 4.6296e-05 prot_Q6P1M0 [extracellular] + pmet_DOCO13EFATP [cytosol] -> AMP [cytosol] + PPi [cytosol] + 13-Docosenoyl Coenzyme A [cytosol] | several | - | SLC27A4 | -
Fatty Acid Beta Oxidation (C10:1->C8:0), Peroxisomal (No1) | (2E)-decenoyl-CoA [peroxisome] + CoA [peroxisome] + H2O [peroxisome] + NAD+ [peroxisome] + 1.5288e-07 prot_Q08426 [extracellular] + 1.5288e-07 prot_P09110 [extracellular] + 1.5288e-07 prot_P51659 [extracellular] -> acetyl-CoA [peroxisome] + H+ [peroxisome] + NADH [peroxisome] + octanoyl-CoA [peroxisome] | several | - | ACAA1 and EHHADH and HSD17B4 | -
Fatty Acid Beta Xoidation (C12:1->C10), Peroxisomal (No1) | (2E)-dodecenoyl-CoA [peroxisome] + CoA [peroxisome] + H2O [peroxisome] + NAD+ [peroxisome] + 1.5288e-07 prot_Q08426 [extracellular] + 1.5288e-07 prot_P09110 [extracellular] + 1.5288e-07 prot_P51659 [extracellular] -> acetyl-CoA [peroxisome] + decanoyl-CoA [peroxisome] + H+ [peroxisome] + NADH [peroxisome] | several | - | ACAA1 and EHHADH and HSD17B4 | -
Fatty Acid Alpha Oxidation (2-Hydroxyphytanoyl Coenzyme A) (NADP), Peroxisomal (No1) | 2-hydroxyphytanoyl-CoA [peroxisome] + H2O [peroxisome] + NADP+ [peroxisome] + 7.4873e-05 prot_P51648 [extracellular] + 7.4873e-05 prot_Q9UJ83 [extracellular] -> formyl-CoA [peroxisome] + 2 H+ [peroxisome] + NADPH [peroxisome] + pristanic acid [peroxisome] | several | - | ALDH3A2 and HACL1 | -
RE3072X (reversible) (No1) | 2(S)-pristanal [peroxisome] + formyl-CoA [peroxisome] + 2.0576e-06 prot_Q9UJ83 [extracellular] -> 3(S)-2-Hydroxyphytanoyl Coenzyme A [peroxisome] | several | - | HACL1 | -
RE3072X (No1) | 3(S)-2-Hydroxyphytanoyl Coenzyme A [peroxisome] + 2.0576e-06 prot_Q9UJ83 [extracellular] -> 2(S)-pristanal [peroxisome] + formyl-CoA [peroxisome] | several | - | HACL1 | -
Long-Chain-Fatty-Acid- Coenzyme A Ligase (arm) | ATP + CoA + pristanic acid -> pmet_RE3074X | peroxisome | - | ACSL4 or ACSL3 or SLC27A2 or ACSL1 or ACSL5 | -
Long-Chain-Fatty-Acid- Coenzyme A Ligase (No1) | 0.0095785 prot_O60488 [extracellular] + pmet_RE3074X [peroxisome] -> (2S)-pristanoyl-CoA [peroxisome] + AMP [peroxisome] + PPi [peroxisome] | several | - | ACSL4 | -
Long-Chain-Fatty-Acid- Coenzyme A Ligase (reversible) (arm) | (2S)-pristanoyl-CoA + AMP + PPi -> pmet_RE3074X_REV | peroxisome | - | ACSL4 or ACSL3 or SLC27A2 or ACSL1 or ACSL5 | -
Long-Chain-Fatty-Acid- Coenzyme A Ligase (reversible) (No1) | 0.00023148 prot_O60488 [extracellular] + pmet_RE3074X_REV [peroxisome] -> ATP [peroxisome] + CoA [peroxisome] + pristanic acid [peroxisome] | several | - | ACSL4 | -
Fatty Acid Activation (C15), Peroxisomal (No1) | ATP [peroxisome] + CoA [peroxisome] + pristanic acid [peroxisome] + 0.0095785 prot_O14975 [extracellular] -> AMP [peroxisome] + PPi [peroxisome] + Pristanoyl Coenzyme A [peroxisome] | several | - | SLC27A2 | -
Peroxisomal Lumped Long Chain Fatty Acid Oxidation (No1) | 3 CoA [peroxisome] + 3 H2O [peroxisome] + 3 NAD+ [peroxisome] + 2 O2 [peroxisome] + Pristanoyl Coenzyme A [peroxisome] + 4.5863e-07 prot_O15254 [extracellular] + 4.5863e-07 prot_Q08426 [extracellular] + 4.5863e-07 prot_P09110 [extracellular] + 4.5863e-07 prot_P51659 [extracellular] -> acetyl-CoA [peroxisome] + 5 H+ [peroxisome] + 2 H2O2 [peroxisome] + 3 NADH [peroxisome] + 2 propanoyl-CoA [peroxisome] + 4,8-Dimethylnonanoyl Coenzyme A [peroxisome] | several | - | ACAA1 and ACOX3 and EHHADH and HSD17B4 | -
Peroxisomal Acyl Coenzyme A Thioesterase (No1) | H2O [peroxisome] + Pristanoyl Coenzyme A [peroxisome] + 8.4175e-07 prot_P49753 [extracellular] -> CoA [peroxisome] + H+ [peroxisome] + pristanic acid [peroxisome] | several | - | ACOT2 | -
Fatty Acid Beta Oxidation (C15Br->C13Br), Peroxisomal (No1) | CoA [peroxisome] + H2O [peroxisome] + NAD+ [peroxisome] + O2 [peroxisome] + Pristanoyl Coenzyme A [peroxisome] + 1.5288e-07 prot_O15254 [extracellular] + 1.5288e-07 prot_Q08426 [extracellular] + 1.5288e-07 prot_P09110 [extracellular] + 1.5288e-07 prot_P51659 [extracellular] -> 4,8,12-trimethyltridecanoyl-CoA [peroxisome] + H+ [peroxisome] + H2O2 [peroxisome] + NADH [peroxisome] + propanoyl-CoA [peroxisome] | several | - | ACAA1 and ACOX3 and EHHADH and HSD17B4 | -
Fatty Acid Beta Oxidation (C13Br->C11Br), Peroxisomal (No1) | 4,8,12-trimethyltridecanoyl-CoA [peroxisome] + CoA [peroxisome] + H2O [peroxisome] + NAD+ [peroxisome] + O2 [peroxisome] + 1.5288e-07 prot_O15254 [extracellular] + 1.5288e-07 prot_Q08426 [extracellular] + 1.5288e-07 prot_P09110 [extracellular] + 1.5288e-07 prot_P51659 [extracellular] -> acetyl-CoA [peroxisome] + H+ [peroxisome] + H2O2 [peroxisome] + NADH [peroxisome] + 2,6,10-Trimethyl Undecanoyl Coenzyme A [peroxisome] | several | - | ACAA1 and ACOX3 and EHHADH and HSD17B4 | -
Fatty Acid Beta Oxidation (C11Br->C9Br), Peroxisomal (No1) | CoA [peroxisome] + H2O [peroxisome] + NAD+ [peroxisome] + O2 [peroxisome] + 2,6,10-Trimethyl Undecanoyl Coenzyme A [peroxisome] + 1.5288e-07 prot_O15254 [extracellular] + 1.5288e-07 prot_Q08426 [extracellular] + 1.5288e-07 prot_P09110 [extracellular] + 1.5288e-07 prot_P51659 [extracellular] -> H+ [peroxisome] + H2O2 [peroxisome] + NADH [peroxisome] + propanoyl-CoA [peroxisome] + 4,8-Dimethylnonanoyl Coenzyme A [peroxisome] | several | - | ACAA1 and ACOX3 and EHHADH and HSD17B4 | -
Long-Chain-Fatty-Acid- Coenzyme A Ligase (reversible) (No2) | 0.00023148 prot_O95573 [extracellular] + pmet_RE3074X_REV [peroxisome] -> ATP [peroxisome] + CoA [peroxisome] + pristanic acid [peroxisome] | several | - | ACSL3 | -
Long-Chain-Fatty-Acid- Coenzyme A Ligase (reversible) (No3) | 0.00023148 prot_O14975 [extracellular] + pmet_RE3074X_REV [peroxisome] -> ATP [peroxisome] + CoA [peroxisome] + pristanic acid [peroxisome] | several | - | SLC27A2 | -
Long-Chain-Fatty-Acid- Coenzyme A Ligase (reversible) (No4) | 0.00023148 prot_P33121 [extracellular] + pmet_RE3074X_REV [peroxisome] -> ATP [peroxisome] + CoA [peroxisome] + pristanic acid [peroxisome] | several | - | ACSL1 | -
Long-Chain-Fatty-Acid- Coenzyme A Ligase (reversible) (No5) | 0.00023148 prot_Q9ULC5 [extracellular] + pmet_RE3074X_REV [peroxisome] -> ATP [peroxisome] + CoA [peroxisome] + pristanic acid [peroxisome] | several | - | ACSL5 | -
Long-Chain-Fatty-Acid- Coenzyme A Ligase (No2) | 0.0095785 prot_O95573 [extracellular] + pmet_RE3074X [peroxisome] -> (2S)-pristanoyl-CoA [peroxisome] + AMP [peroxisome] + PPi [peroxisome] | several | - | ACSL3 | -
Long-Chain-Fatty-Acid- Coenzyme A Ligase (No3) | 0.0095785 prot_O14975 [extracellular] + pmet_RE3074X [peroxisome] -> (2S)-pristanoyl-CoA [peroxisome] + AMP [peroxisome] + PPi [peroxisome] | several | - | SLC27A2 | -
Long-Chain-Fatty-Acid- Coenzyme A Ligase (No4) | 0.0095785 prot_P33121 [extracellular] + pmet_RE3074X [peroxisome] -> (2S)-pristanoyl-CoA [peroxisome] + AMP [peroxisome] + PPi [peroxisome] | several | - | ACSL1 | -
Long-Chain-Fatty-Acid- Coenzyme A Ligase (No5) | 0.0095785 prot_Q9ULC5 [extracellular] + pmet_RE3074X [peroxisome] -> (2S)-pristanoyl-CoA [peroxisome] + AMP [peroxisome] + PPi [peroxisome] | several | - | ACSL5 | -
Fatty Acid Alpha Oxidation (2-Hydroxyphytanoyl Coenzyme A) (NAD), Peroxisomal (No1) | 2-hydroxyphytanoyl-CoA [peroxisome] + H2O [peroxisome] + NAD+ [peroxisome] + 7.9365e-05 prot_P51648 [extracellular] + 7.9365e-05 prot_Q9UJ83 [extracellular] -> formyl-CoA [peroxisome] + 2 H+ [peroxisome] + NADH [peroxisome] + pristanic acid [peroxisome] | several | - | ALDH3A2 and HACL1 | -
Fatty Acid Beta Oxidation (C17->C15), Mitochondrial (No1) | CoA [mitochondria] + FAD [mitochondria] + H2O [mitochondria] + heptadecanoyl-CoA [mitochondria] + NAD+ [mitochondria] + 6.825e-06 prot_P49748 [extracellular] + 6.825e-06 prot_P40939 [extracellular] + 6.825e-06 prot_P55084 [extracellular] -> acetyl-CoA [mitochondria] + FADH2 [mitochondria] + H+ [mitochondria] + NADH [mitochondria] + pentadecanoyl-CoA [mitochondria] | several | - | ACADVL and HADHA and HADHB | -
Beta Oxidation of Long Chain Fatty Acid (Odd Chain) (arm) | 6 CoA + 6 FAD + 6 H2O + 6 NAD+ + pentadecanoyl-CoA -> pmet_FAOXC150m | mitochondria | - | ACADM or ACADS | -
Beta Oxidation of Long Chain Fatty Acid (Odd Chain) (No1) | 1.4468e-05 prot_P11310 [extracellular] + pmet_FAOXC150m [mitochondria] -> 6 acetyl-CoA [mitochondria] + 6 FADH2 [mitochondria] + 6 H+ [mitochondria] + 6 NADH [mitochondria] + propanoyl-CoA [mitochondria] | several | - | ACADM | -
Beta Oxidation of Long Chain Fatty Acid (Odd Chain) (No2) | 6.825e-06 prot_P16219 [extracellular] + pmet_FAOXC150m [mitochondria] -> 6 acetyl-CoA [mitochondria] + 6 FADH2 [mitochondria] + 6 H+ [mitochondria] + 6 NADH [mitochondria] + propanoyl-CoA [mitochondria] | several | - | ACADS | -
Fatty Acid Beta Oxidation (C15->C13), Mitochondrial (No1) | CoA [mitochondria] + FAD [mitochondria] + H2O [mitochondria] + NAD+ [mitochondria] + pentadecanoyl-CoA [mitochondria] + 6.825e-06 prot_P49748 [extracellular] + 6.825e-06 prot_P40939 [extracellular] + 6.825e-06 prot_P55084 [extracellular] -> acetyl-CoA [mitochondria] + FADH2 [mitochondria] + H+ [mitochondria] + NADH [mitochondria] + Tridecanoyl Coenzyme A [mitochondria] | several | - | ACADVL and HADHA and HADHB | -
Fatty Acid Beta Oxidation (C13->C11), Mitochondrial (No1) | CoA [mitochondria] + FAD [mitochondria] + H2O [mitochondria] + NAD+ [mitochondria] + Tridecanoyl Coenzyme A [mitochondria] + 6.825e-06 prot_P49748 [extracellular] + 6.825e-06 prot_P40939 [extracellular] + 6.825e-06 prot_P55084 [extracellular] -> acetyl-CoA [mitochondria] + FADH2 [mitochondria] + H+ [mitochondria] + NADH [mitochondria] + Undecanoyl Coenzyme A [mitochondria] | several | - | ACADVL and HADHA and HADHB | -
Fatty Acid Beta Oxidation (C11->C9), Mitochondrial (No1) | CoA [mitochondria] + FAD [mitochondria] + H2O [mitochondria] + NAD+ [mitochondria] + Undecanoyl Coenzyme A [mitochondria] + 1.5288e-07 prot_P11310 [extracellular] + 1.5288e-07 prot_P30084 [extracellular] + 1.5288e-07 prot_Q16836 [extracellular] + 1.5288e-07 prot_P42765 [extracellular] -> acetyl-CoA [mitochondria] + FADH2 [mitochondria] + H+ [mitochondria] + NADH [mitochondria] + Nonanoyl Coenzyme A [mitochondria] | several | - | ACADM and ECHS1 and HADH and ACAA2 | -

Subsystem: Fatty acid oxidation